One subsystem of Path2Models BMID000000141031, a genome-scale metabolic model of Bacillus thuringiensis serovar chinensis CT-43: 12 reactions and 12 genes.
The model assigns no subsystems; reactions are grouped by the KEGG pathway of their KEGG reaction, so a group may be only a fragment of its pathway. Arrows are two-way because the pipeline did not curate directions.

- alpha-D-glucose 6-phosphate(2-) <=> alpha-D-glucose 1-phosphate(2-) in the intracellular. alpha-D-Glucose 1-phosphate 1,6-phosphomutase (EC 5.4.2.10, 5.4.2.2, 5.4.2.5, 5.4.2.6, 5.4.2.8), encoded by CT43_CH4922. KEGG R00959.
- H(+) + diphosphate(3-) + UDP-D-glucose(2-) <=> H(+) + UTP (3-) + alpha-D-glucose 1-phosphate(2-) in the intracellular. UTP:alpha-D-glucose-1-phosphate uridylyltransferase (EC 2.7.7.9), encoded by CT43_CH4921 or CT43_CH5313. KEGG R00289.
- 2 H(+) + D-tagatose 1,6-bisphosphate + UDP <=> UTP (3-) + D-tagatofuranose 6-phosphate(2-) in the intracellular. UTP:D-Tagatose 6-phosphate 1-phosphotransferase (EC 2.7.1.11), encoded by CT43_CH4619. KEGG R03238.
- H(+) + D-tagatose 1,6-bisphosphate + ADP <=> ATP + D-tagatofuranose 6-phosphate(2-) in the intracellular. ATP:D-tagatose-6-phosphate 1-phosphotransferase (EC 2.7.1.11, 2.7.1.144, 2.7.1.145, 2.7.1.56), encoded by CT43_CH4619. KEGG R03236.
- 2 H(+) + D-tagatose 1,6-bisphosphate + CDP <=> CTP(3-) + D-tagatofuranose 6-phosphate(2-) in the intracellular. CTP:D-Tagatose 6-phosphate 1-phosphotransferase (EC 2.7.1.11), encoded by CT43_CH4619. KEGG R03237.
- 2 H(+) + D-tagatose 1,6-bisphosphate + IDP <=> ITP(3-) + D-tagatofuranose 6-phosphate(2-) in the intracellular. ITP:D-Tagatose 6-phosphate 1-phosphotransferase (EC 2.7.1.11), encoded by CT43_CH4619. KEGG R03239.
- H(+) + alpha-D-glucose 6-phosphate(2-) + ADP <=> ATP + alpha-D-glucose in the intracellular. ATP:alpha-D-glucose 6-phosphotransferase (EC 2.7.1.1, 2.7.1.2), encoded by CT43_CH4279. KEGG R01786.
- H2O + alpha-D-glucose 6-phosphate(2-) <=> phosphate + alpha-D-glucose in the intracellular. alpha-D-Glucose 6-phosphate phosphohydrolase (EC 3.1.3.9), encoded by CT43_CH4279. KEGG R01788.
- stachyose + H2O <=> beta-D-fructofuranose + manninotriose in the intracellular. Stachyose fructohydrolase (EC 3.2.1.26), encoded by CT43_CH0728. KEGG R03635, R06101.
- sucrose + H2O <=> beta-D-fructofuranose + D-glucopyranose in the intracellular. sucrose glucohydrolase (EC 3.2.1.10, 3.2.1.20, 3.2.1.26, 3.2.1.48), encoded by CT43_CH0357 or CT43_CH4022. KEGG R00801, R06087.
- H2O + raffinose <=> melibiose + beta-D-fructofuranose in the intracellular. Raffinose fructohydrolase (EC 3.2.1.26), encoded by CT43_CH0728. KEGG R02410, R06100.
- UDP-D-glucose(2-) <=> UDP-alpha-D-galactose in the intracellular. UDP-glucose 4-epimerase (EC 5.1.3.2), encoded by CT43_CH0258 or CT43_CH0430 or CT43_CH5299 or CT43_CH5491. KEGG R00291.

Genes: CT43_CH4922, CT43_CH4279, CT43_CH4921, CT43_CH5313, CT43_CH4619, CT43_CH0728, CT43_CH0357, CT43_CH4022, CT43_CH0258, CT43_CH0430, CT43_CH5299, CT43_CH5491

Subsystem: Galactose metabolism